One subsystem of Gut microbiome atlas model msp_0080, a genome-scale metabolic model of Prevotellamassilia timonensis (metagenomic species pangenome msp_0080): 3 reactions.
The model file names no subsystems; reactions are grouped by the subsystem or pathway that their identifiers have in BiGG, VMH, KEGG or MetaCyc, so a group may be only a fragment of its pathway.

1. ATP:carbamate phosphotransferase, EC 2.7.2.2
   ADP + Carbamoylphosphate => ATP + H+ + Carbamate  (cytosol)

2. ammonia:ferricytochrome-c oxidoreductase, EC 1.7.2.2
   2 H2O + NH3 + 6 Cytochrome c3+ => 8 H+ + Nitrite + 6 Cytochrome c2+  (cytosol)

3. ethylnitronate:oxygen 2-oxidoreductase (nitrite-forming), EC 1.13.12.16
   O2 + FMNH2 + Ethylnitronate => H2O + FMN + Acetaldehyde + Nitrite  (cytosol)

Subsystem: Nitrogen metabolism